Polyamine metabolism in Chlamydomonas reinhardtii
Subsystem of Model Exported from COBRA Toolbox (arendma/COMMIT), a genome-scale metabolic model of Chlamydomonas reinhardtii. It holds 8 reactions and 15 genes.

1. agmatine deiminase, nucleus, EC 3.5.3.12
   Agmatine + H+ + H2O => N-carbamoylputrescine + Ammonium  (nucleus)
   Genes: Cre01.g009350.t1.2 or Cre01.g053300.t1.1

2. arginine decarboxylase, mitochondrial
   L-Arginine + H+ => Agmatine + CO2  (mitochondria)
   Genes: Cre02.g105150.t1.1

3. agmatine deiminase, mitochondria, EC 3.5.3.12
   Agmatine + H+ + H2O => N-carbamoylputrescine + Ammonium  (mitochondria)
   Genes: Cre01.g009350.t1.2 or Cre01.g053300.t1.1

4. N-carbamoylputrescine amidase, EC 3.5.1.53
   N-carbamoylputrescine + H+ + H2O => CO2 + Ammonium + Putrescine  (mitochondria)
   Genes: Cre12.g535750.t1.1 or Cre01.g035300.t1.2

5. putrescine:oxygen oxidoreductase, EC 1.4.3.10, 1.4.3.22, 1.4.3.6
   H2O + O2 + Putrescine <=> 4-Aminobutanal + Hydrogen peroxide + Ammonium  (mitochondria)
   Genes: Cre13.g572750.t1.1 or Cre13.g572750.t2.1 or Cre13.g572750.t3.1

6. 4-Aminobutyraldehyde:NAD+ oxidoreductase, EC 1.2.1, 1.2.1.3
   4-Aminobutanal + H2O + NADP+ => 4-Aminobutanoate + 2 H+ + NADPH  (mitochondria)
   Genes: Cre12.g500150.t1.1

7. ornithine decarboxylase
   H+ + L-Ornithine => CO2 + Putrescine  (cytosol)
   Genes: Cre16.g683371.t1.1 or Cre03.g159500.t1.2 or Cre03.g159500.t2.1 or Cre03.g159500.t3.1 or Cre03.g159500.t4.1 or Cre03.g159500.t5.1

8. ornithine decarboxylase, chloroplast, EC 4.1.1.17
   H+ + L-Ornithine => CO2 + Putrescine  (chloroplast)
   Genes: Cre16.g683371.t1.1 or Cre03.g159500.t1.2 or Cre03.g159500.t2.1 or Cre03.g159500.t3.1 or Cre03.g159500.t4.1 or Cre03.g159500.t5.1

Genes: Cre13.g572750.t1.1, Cre13.g572750.t2.1, Cre13.g572750.t3.1, Cre12.g500150.t1.1, Cre01.g009350.t1.2, Cre01.g053300.t1.1, Cre02.g105150.t1.1, Cre12.g535750.t1.1, Cre01.g035300.t1.2, Cre16.g683371.t1.1, Cre03.g159500.t1.2, Cre03.g159500.t2.1, Cre03.g159500.t3.1, Cre03.g159500.t4.1, Cre03.g159500.t5.1